A KEGG organism pathway
Organism: Escherichia fergusonii (Prokaryotes > Bacteria > Enterobacteria > Escherichia)
Genes are placed on KEGG's reference pathway by orthology. The organism may not use every step.

[Reaction sequence 1]
1. Pyruvate => (S)-2-Acetolactate. (S)-2-Acetolactate + CO2 <=> 2 Pyruvate (R00226, EC 2.2.1.6). Catalysed by acetolactate synthase I/II/III large subunit: ilvI (EFER_0099), ilvG (EFER_3734), ilvB (EFER_3968); acetolactate synthase I/III small subunit: ilvH (EFER_0100), ilvN (EFER_3967); acetolactate synthase II small subunit: ilvM (EFER_3733).
2. (S)-2-Acetolactate <=> 3-Hydroxy-3-methyl-2-oxobutanoic acid (R05071, EC 1.1.1.86). Catalysed by ketol-acid reductoisomerase: ilvC (EFER_3728).
3. 3-Hydroxy-3-methyl-2-oxobutanoic acid => (R)-2,3-Dihydroxy-3-methylbutanoate. (R)-2,3-Dihydroxy-3-methylbutanoate + NADP+ <=> 3-Hydroxy-3-methyl-2-oxobutanoic acid + NADPH + H+ (R04440, EC 1.1.1.86). Catalysed by ketol-acid reductoisomerase: ilvC.
Alternative to steps 2-3: (S)-2-Acetolactate => (R)-2,3-Dihydroxy-3-methylbutanoate. (R)-2,3-Dihydroxy-3-methylbutanoate + NADP+ <=> (S)-2-Acetolactate + NADPH + H+ (R04439, EC 1.1.1.86). Catalysed by ketol-acid reductoisomerase: ilvC.
4. (R)-2,3-Dihydroxy-3-methylbutanoate => 3-Methyl-2-oxobutanoic acid. (R)-2,3-Dihydroxy-3-methylbutanoate <=> 3-Methyl-2-oxobutanoic acid + H2O (R04441, EC 4.2.1.9). Catalysed by dihydroxy-acid dehydratase: ilvD (EFER_3731).
5. 3-Methyl-2-oxobutanoic acid <=> L-Valine. L-Valine + 2-Oxoglutarate <=> 3-Methyl-2-oxobutanoic acid + L-Glutamate (R01214, EC 2.6.1.42). Catalysed by branched-chain amino acid aminotransferase: ilvE (EFER_3732).
6. New starting compound: 2-Oxobutanoate => (S)-2-Aceto-2-hydroxybutanoate. Pyruvate + 2-Oxobutanoate <=> (S)-2-Aceto-2-hydroxybutanoate + CO2 (R08648, EC 2.2.1.6). Catalysed by acetolactate synthase I/II/III large subunit: ilvI, ilvG, ilvB; acetolactate synthase I/III small subunit: ilvH, ilvN; acetolactate synthase II small subunit: ilvM.
7. (S)-2-Aceto-2-hydroxybutanoate <=> (R)-3-Hydroxy-3-methyl-2-oxopentanoate (R05069, EC 1.1.1.86). Catalysed by ketol-acid reductoisomerase: ilvC.
8. (R)-3-Hydroxy-3-methyl-2-oxopentanoate => (R)-2,3-Dihydroxy-3-methylpentanoate. (R)-2,3-Dihydroxy-3-methylpentanoate + NADP+ <=> (R)-3-Hydroxy-3-methyl-2-oxopentanoate + NADPH + H+ (R05068, EC 1.1.1.86). Catalysed by ketol-acid reductoisomerase: ilvC.
9. (R)-2,3-Dihydroxy-3-methylpentanoate => (S)-3-Methyl-2-oxopentanoic acid. (R)-2,3-Dihydroxy-3-methylpentanoate <=> (S)-3-Methyl-2-oxopentanoic acid + H2O (R05070, EC 4.2.1.9). Catalysed by dihydroxy-acid dehydratase: ilvD.
10. (S)-3-Methyl-2-oxopentanoic acid <=> L-Isoleucine. L-Isoleucine + 2-Oxoglutarate <=> (S)-3-Methyl-2-oxopentanoic acid + L-Glutamate (R02199, EC 2.6.1.42). Catalysed by branched-chain amino acid aminotransferase: ilvE.

[Reaction sequence 2]
1. Oxaloacetate + Acetyl-CoA => Citrate. Citrate + CoA <=> Acetyl-CoA + H2O + Oxaloacetate (R00351, EC 2.3.3.1, 2.3.3.5). Catalysed by citrate synthase: gltA (EFER_2394); 2-methylcitrate synthase: prpC (EFER_2659).
2. Citrate => Isocitrate. Citrate <=> cis-Aconitate + H2O (R01325, EC 4.2.1.3). Catalysed by aconitate hydratase: acnA (EFER_1678), EFER_3665, EFER_3667; aconitate hydratase 2 / 2-methylisocitrate dehydratase: acnB (EFER_0139), EFER_3669. Then: Isocitrate <=> cis-Aconitate + H2O (R01900, EC 4.2.1.3). Catalysed by aconitate hydratase: acnA, EFER_3665, EFER_3667; aconitate hydratase 2 / 2-methylisocitrate dehydratase: acnB, EFER_3669. Alternatively: Citrate <=> Isocitrate (R01324, EC 4.2.1.3). Catalysed by aconitate hydratase: acnA, EFER_3665, EFER_3667; aconitate hydratase 2 / 2-methylisocitrate dehydratase: acnB, EFER_3669.
3. Isocitrate => 2-Oxoglutarate. Isocitrate + NADP+ <=> Oxalosuccinate + NADPH + H+ (R01899, EC 1.1.1.42). Catalysed by isocitrate dehydrogenase: icd (EFER_1794). Then: Oxalosuccinate <=> 2-Oxoglutarate + CO2 (R00268, EC 1.1.1.42). Catalysed by isocitrate dehydrogenase: icd. Alternatively: Isocitrate + NADP+ <=> 2-Oxoglutarate + CO2 + NADPH + H+ (R00267, EC 1.1.1.42). Catalysed by isocitrate dehydrogenase: icd. Alternatively: Isocitrate + NAD+ <=> 2-Oxoglutarate + CO2 + NADH + H+ (R00709, EC 1.1.1.41). Catalysed by isocitrate dehydrogenase (NAD+): EFER_3668.

[Reaction sequence 3]
1. L-Glutamate => N-Acetyl-L-glutamate. Acetyl-CoA + L-Glutamate <=> CoA + N-Acetyl-L-glutamate (R00259, EC 2.3.1.1). Catalysed by amino-acid N-acetyltransferase: argA (EFER_0252).
2. N-Acetyl-L-glutamate => N-Acetyl-L-glutamate 5-phosphate. ATP + N-Acetyl-L-glutamate <=> ADP + N-Acetyl-L-glutamate 5-phosphate (R02649, EC 2.7.2.8). Catalysed by acetylglutamate kinase: argB (EFER_3804).
3. N-Acetyl-L-glutamate 5-phosphate => N-Acetyl-L-glutamate 5-semialdehyde. N-Acetyl-L-glutamate 5-semialdehyde + Orthophosphate + NADP+ <=> N-Acetyl-L-glutamate 5-phosphate + NADPH + H+ (R03443, EC 1.2.1.38). Catalysed by N-acetyl-gamma-glutamyl-phosphate reductase: argC (EFER_3805).
4. N-Acetyl-L-glutamate 5-semialdehyde => N-Acetylornithine. N-Acetylornithine + 2-Oxoglutarate <=> N-Acetyl-L-glutamate 5-semialdehyde + L-Glutamate (R02283, EC 2.6.1.11). Catalysed by acetylornithine/N-succinyldiaminopimelate aminotransferase: argD (EFER_3332).
5. N-Acetylornithine => L-Ornithine. N-Acetylornithine + H2O <=> Acetate + L-Ornithine (R00669, EC 3.5.1.16). Catalysed by acetylornithine deacetylase: EFER_2816, argE (EFER_3806).

[Reaction sequence 4]
1. 3-Methyl-2-oxobutanoic acid + Acetyl-CoA => alpha-Isopropylmalate. alpha-Isopropylmalate + CoA <=> Acetyl-CoA + 3-Methyl-2-oxobutanoic acid + H2O (R01213, EC 2.3.3.13). Catalysed by 2-isopropylmalate synthase: leuA (EFER_0096).
2. alpha-Isopropylmalate => (2R,3S)-3-Isopropylmalate. alpha-Isopropylmalate <=> 2-Isopropylmaleate + H2O (R03968, EC 4.2.1.33). Catalysed by 3-isopropylmalate/(R)-2-methylmalate dehydratase large subunit: leuC (EFER_0094); 3-isopropylmalate/(R)-2-methylmalate dehydratase small subunit: leuD (EFER_0093). Then: (2R,3S)-3-Isopropylmalate <=> 2-Isopropylmaleate + H2O (R04001, EC 4.2.1.33). Catalysed by 3-isopropylmalate/(R)-2-methylmalate dehydratase large subunit: leuC; 3-isopropylmalate/(R)-2-methylmalate dehydratase small subunit: leuD.
3. (2R,3S)-3-Isopropylmalate => 4-Methyl-2-oxopentanoate. (2R,3S)-3-Isopropylmalate + NAD+ <=> (2S)-2-Isopropyl-3-oxosuccinate + NADH + H+ (R04426, EC 1.1.1.85). Catalysed by 3-isopropylmalate dehydrogenase: leuB (EFER_0095). Then: 4-Methyl-2-oxopentanoate + CO2 <=> (2S)-2-Isopropyl-3-oxosuccinate (R01652). Non-enzymatic.

[Reaction sequence 5]
1. Pyruvate + Thiamin diphosphate => 2-(alpha-Hydroxyethyl)thiamine diphosphate. Pyruvate + Thiamin diphosphate <=> 2-(alpha-Hydroxyethyl)thiamine diphosphate + CO2 (R00014, EC 1.2.4.1, 2.2.1.6). Catalysed by pyruvate dehydrogenase E1 component: aceE (EFER_0135); acetolactate synthase I/II/III large subunit: ilvI, ilvG, ilvB; acetolactate synthase I/III small subunit: ilvH, ilvN; acetolactate synthase II small subunit: ilvM.
2. 2-(alpha-Hydroxyethyl)thiamine diphosphate + Enzyme N6-(lipoyl)lysine <=> [Dihydrolipoyllysine-residue acetyltransferase] S-acetyldihydrolipoyllysine + Thiamin diphosphate (R03270, EC 1.2.4.1). Catalysed by pyruvate dehydrogenase E1 component: aceE.
3. [Dihydrolipoyllysine-residue acetyltransferase] S-acetyldihydrolipoyllysine => Acetyl-CoA + Enzyme N6-(dihydrolipoyl)lysine. Acetyl-CoA + Enzyme N6-(dihydrolipoyl)lysine <=> CoA + [Dihydrolipoyllysine-residue acetyltransferase] S-acetyldihydrolipoyllysine (R02569, EC 2.3.1.12). Catalysed by pyruvate dehydrogenase E2 component (dihydrolipoyllysine-residue acetyltransferase): aceF (EFER_0136).
Alternative to steps 1-3: Pyruvate => Acetyl-CoA. Pyruvate + CoA + NAD+ <=> Acetyl-CoA + CO2 + NADH + H+ (R00209, EC 1.2.1.104). Catalysed by pyruvate dehydrogenase E1 component: aceE; dihydrolipoyl dehydrogenase: lpd (EFER_0137), EFER_4150; pyruvate dehydrogenase E2 component (dihydrolipoyllysine-residue acetyltransferase): aceF. Alternatively: 2 Reduced ferredoxin + Acetyl-CoA + CO2 + 2 H+ <=> 2 Oxidized ferredoxin + Pyruvate + CoA (R01196, EC 1.2.7.1). Catalysed by pyruvate-ferredoxin/flavodoxin oxidoreductase: ydbK (EFER_1622). Alternatively: Pyruvate + CoA + Oxidized flavodoxin <=> Acetyl-CoA + CO2 + Reduced flavodoxin (R10866, EC 1.2.8.1). Catalysed by pyruvate-ferredoxin/flavodoxin oxidoreductase: ydbK.
4. Enzyme N6-(dihydrolipoyl)lysine => Enzyme N6-(lipoyl)lysine. Enzyme N6-(dihydrolipoyl)lysine + NAD+ <=> Enzyme N6-(lipoyl)lysine + NADH + H+ (R07618, EC 1.8.1.4). Catalysed by dihydrolipoyl dehydrogenase: lpd, EFER_4150.

[Reaction sequence 6 (genes listed for only part of it)]
1. Pyruvate => (R)-2-Methylmalate. Reaction R07399. No gene is listed for this step.
2. (R)-2-Methylmalate => 2-Methylmaleate. (R)-2-Methylmalate <=> 2-Methylmaleate + H2O (R03896, EC 4.2.1.35). Catalysed by 3-isopropylmalate/(R)-2-methylmalate dehydratase large subunit: leuC; 3-isopropylmalate/(R)-2-methylmalate dehydratase small subunit: leuD.
3. 2-Methylmaleate => D-erythro-3-Methylmalate. 2-Methylmaleate + H2O <=> D-erythro-3-Methylmalate (R03898, EC 4.2.1.35). Catalysed by 3-isopropylmalate/(R)-2-methylmalate dehydratase large subunit: leuC; 3-isopropylmalate/(R)-2-methylmalate dehydratase small subunit: leuD.
4. D-erythro-3-Methylmalate => 2-Oxobutanoate. 2-Oxobutanoate + CO2 + NADH + H+ <=> D-erythro-3-Methylmalate + NAD+ (R00994, EC 1.1.1.85). Catalysed by 3-isopropylmalate dehydrogenase: leuB.

[Further reactions]
L-Aspartate => 4-Phospho-L-aspartate. ATP + L-Aspartate <=> ADP + 4-Phospho-L-aspartate (R00480, EC 2.7.2.4). Catalysed by aspartate kinase: lysC (EFER_4115).
4-Phospho-L-aspartate => L-Aspartate 4-semialdehyde. L-Aspartate 4-semialdehyde + Orthophosphate + NADP+ <=> 4-Phospho-L-aspartate + NADPH + H+ (R02291, EC 1.2.1.11). Catalysed by aspartate-semialdehyde dehydrogenase: asd (EFER_3410).
2-Oxoglutarate <=> L-Glutamate. L-Alanine + 2-Oxoglutarate <=> Pyruvate + L-Glutamate (R00258, EC 2.6.1.2). Catalysed by alanine-synthesizing transaminase: yfbQ (EFER_0879).
Links 2-Oxoglutarate + L-Phenylalanine and L-Glutamate + Phenylpyruvate. L-Phenylalanine + 2-Oxoglutarate <=> Phenylpyruvate + L-Glutamate (R00694, EC 2.6.1.1). Catalysed by aspartate aminotransferase: aspC (EFER_1072).
Links 2-Oxoglutarate + L-Tyrosine and L-Glutamate + 3-(4-Hydroxyphenyl)pyruvate. L-Tyrosine + 2-Oxoglutarate <=> 3-(4-Hydroxyphenyl)pyruvate + L-Glutamate (R00734, EC 2.6.1.1). Catalysed by aspartate aminotransferase: aspC.
2-Oxoglutarate => Succinyl-CoA. 2-Oxoglutarate + CoA + NAD+ <=> Succinyl-CoA + CO2 + NADH + H+ (R08549, EC 1.2.1.105). Catalysed by 2-oxoglutarate dehydrogenase E1 component: sucA (EFER_2387); dihydrolipoyl dehydrogenase: lpd, EFER_4150; 2-oxoglutarate dehydrogenase E2 component (dihydrolipoamide succinyltransferase): sucB (EFER_2386), sucB (EFER_4149).
2-Oxoadipate => Glutaryl-CoA. 2-Oxoadipate + CoA + NAD+ <=> Glutaryl-CoA + CO2 + NADH + H+ (R01933, EC 1.2.1.-). Catalysed by dihydrolipoyl dehydrogenase: lpd, EFER_4150; 2-oxoglutarate dehydrogenase E2 component (dihydrolipoamide succinyltransferase): sucB.
3-Methyl-2-oxobutanoic acid => 2-Methylpropanoyl-CoA. 3-Methyl-2-oxobutanoic acid + CoA + NAD+ <=> 2-Methylpropanoyl-CoA + CO2 + NADH + H+ (R01210, EC 1.2.1.25). Catalysed by dihydrolipoyl dehydrogenase: lpd, EFER_4150.
2-Oxobutanoate <=> (S)-2-Aminobutanoate. (S)-2-Aminobutanoate + 2-Oxoglutarate <=> 2-Oxobutanoate + L-Glutamate (R10991, EC 2.6.1.42). Catalysed by branched-chain amino acid aminotransferase: ilvE.
(S)-3-Methyl-2-oxopentanoic acid => (S)-2-Methylbutanoyl-CoA. (S)-3-Methyl-2-oxopentanoic acid + CoA + NAD+ <=> (S)-2-Methylbutanoyl-CoA + CO2 + NADH + H+ (R03171, EC 1.2.1.25). Catalysed by dihydrolipoyl dehydrogenase: lpd, EFER_4150.
Oxaloacetate <=> L-Aspartate. L-Aspartate + 2-Oxoglutarate <=> Oxaloacetate + L-Glutamate (R00355, EC 2.6.1.1). Catalysed by aspartate aminotransferase: aspC.
alpha-Isopropylmalate => (2R,3S)-3-Isopropylmalate. (2R,3S)-3-Isopropylmalate <=> alpha-Isopropylmalate (R10170, EC 4.2.1.33). Catalysed by 3-isopropylmalate/(R)-2-methylmalate dehydratase large subunit: leuC; 3-isopropylmalate/(R)-2-methylmalate dehydratase small subunit: leuD.
(2R,3S)-3-Isopropylmalate => 4-Methyl-2-oxopentanoate. (2R,3S)-3-Isopropylmalate + NAD+ <=> 4-Methyl-2-oxopentanoate + CO2 + NADH + H+ (R10052, EC 1.1.1.85). Catalysed by 3-isopropylmalate dehydrogenase: leuB.
4-Methyl-2-oxopentanoate <=> L-Leucine. L-Leucine + 2-Oxoglutarate <=> 4-Methyl-2-oxopentanoate + L-Glutamate (R01090, EC 2.6.1.42). Catalysed by branched-chain amino acid aminotransferase: ilvE.
4-Methyl-2-oxopentanoate => 3-Methylbutanoyl-CoA. 4-Methyl-2-oxopentanoate + CoA + NAD+ <=> 3-Methylbutanoyl-CoA + CO2 + NADH + H+ (R01651, EC 1.2.1.25). Catalysed by dihydrolipoyl dehydrogenase: lpd, EFER_4150.
2-(2'-Methylthio)ethylmalic acid <=> 3-(2'-Methylthio)ethylmalic acid (R08620, EC 4.2.1.170). Catalysed by 3-isopropylmalate/(R)-2-methylmalate dehydratase large subunit: leuC.
Links 2-Oxo-5-methylthiopentanoic acid and Homomethionine. 2-Oxo-5-methylthiopentanoic acid + L-Amino acid <=> Homomethionine + 2-Oxo acid (R08622, EC 2.6.1.-). Catalysed by branched-chain amino acid aminotransferase: ilvE.
2-(3'-Methylthio)propylmalic acid <=> 3-(3'-Methylthio)propylmalic acid (R08624, EC 4.2.1.170). Catalysed by 3-isopropylmalate/(R)-2-methylmalate dehydratase large subunit: leuC.
Links 2-Oxo-6-methylthiohexanoic acid and Dihomomethionine. 2-Oxo-6-methylthiohexanoic acid + L-Amino acid <=> Dihomomethionine + 2-Oxo acid (R08626, EC 2.6.1.-). Catalysed by branched-chain amino acid aminotransferase: ilvE.
2-(4'-Methylthio)butylmalic acid <=> 3-(4'-Methylthio)butylmalic acid (R08628, EC 4.2.1.170). Catalysed by 3-isopropylmalate/(R)-2-methylmalate dehydratase large subunit: leuC.
2-(5'-Methylthio)pentylmalic acid <=> 3-(5'-Methylthio)pentylmalic acid (R08634, EC 4.2.1.170). Catalysed by 3-isopropylmalate/(R)-2-methylmalate dehydratase large subunit: leuC.
2-(6'-Methylthio)hexylmalic acid <=> 3-(6'-Methylthio)hexylmalic acid (R08641, EC 4.2.1.170). Catalysed by 3-isopropylmalate/(R)-2-methylmalate dehydratase large subunit: leuC.
2-(7'-Methylthio)heptylmalic acid <=> 3-(7'-Methylthio)heptylmalic acid (R08645, EC 4.2.1.170). Catalysed by 3-isopropylmalate/(R)-2-methylmalate dehydratase large subunit: leuC.

The pathway described above: 2-Oxocarboxylic acid metabolism - Escherichia fergusonii
KEGG pathway efe01210
Class: Pathway map

2-Oxocarboxylic acids, also called 2-oxo acids and alpha-keto acids, are the most elementary set of metabolites that includes pyruvate (2-oxopropanoate), 2-oxobutanoate, oxaloacetate (2-oxosuccinate) and 2-oxoglutarate. This diagram illustrates the architecture of chain extension and modification reaction modules for 2-oxocarboxylic acids. The chain extension module RM001 is a tricarboxylic pathway where acetyl-CoA derived carbon is used to extend the chain length by one. The chain modification modules RM002 (including RM032) and RM033, together with a reductive amination step (RC00006 or RC00036), generate basic and branched-chain amino acids, respectively. The modification module RM030 is used in the biosynthesis of glucosinolates, a class of plant secondary metabolites, for conversion to oxime followed by addition of thio-glucose moiety. Furthermore, the chain extension from 2-oxoadipate to 2-oxosuberate is followed by coenzyme B biosynthesis in methonogenic archaea.

[Modules complete in this genome]
Valine/isoleucine biosynthesis, pyruvate => valine / 2-oxobutanoate => isoleucine (M00019)
Ornithine biosynthesis, glutamate => ornithine (M00028)
Citrate cycle, first carbon oxidation, oxaloacetate => 2-oxoglutarate (M00010)
Citrate cycle, second carbon oxidation, 2-oxoglutarate => oxaloacetate (M00011)
Leucine biosynthesis, 2-oxoisovalerate => 2-oxoisocaproate (M00432)
Pyruvate oxidation, pyruvate => acetyl-CoA (M00307)

[Related pathways]
Citrate cycle (TCA cycle); Arginine biosynthesis; Alanine, aspartate and glutamate metabolism; Glycine, serine and threonine metabolism; Cysteine and methionine metabolism; Valine, leucine and isoleucine biosynthesis; Lysine biosynthesis; Lysine degradation; Pyruvate metabolism; Propanoate metabolism; Methane metabolism
